alpha_day_rs (Subasree514/Flux_Simulations): RS interactome
Organism: an organism or community that the file does not name
12 reactions.

1. Peroxynitrite:co2 (RS_19)
   CARBON-DIOXIDE + Peroxynitrite → Nitrosoperoxycarbonate  (cytoplasm)

2. oh_rad:hco3 (RS_40)
   H2CO3 + Hydroxyl Radical → H2O + Carbonate anion radical  (cytoplasm)

3. co3:oh_rad (RS_208)
   co3 + Hydroxyl Radical → Carbonate anion radical + Hydroxide Ion  (cytoplasm)

4. no:o2s formation,Mitochondrial (RS_133_M)
   Peroxynitrite → SUPER-OXIDE + Nitric oxide  (mitochondrion)

5. no- formation,Mitochondrial (RS_Plant_6_M)
   Peroxynitrite ⇌ OXYGEN-MOLECULE + Nitric oxide anion  (mitochondrion)

6. no2_rad formation,Mitochondrial (RS_Plant_7_M)
   H+ + Peroxynitrite → Nitrogen Dioxide Radical + Hydroxyl Radical  (mitochondrion)

7. o2s:no,Peroxisomal (RS_133_X)
   SUPER-OXIDE + Nitric oxide → Peroxynitrite  (peroxisome)

8. no:o2s,Chloroplastic (RS_133_CP)
   SUPER-OXIDE + Nitric oxide → Peroxynitrite  (plastid)

9. cl:oh_rad (RS_Plant_18_C)
   Hydroxyl Radical + Chloride → Chlorine radical + Hydroxide Ion  (cytoplasm)

10. no2:oh_rad (RS_plant_19_C)
   Nitrite + Hydroxyl Radical → Nitrogen Dioxide Radical + Hydroxide Ion  (cytoplasm)

11. Peroxynitrate formation (RS_Plant_53_C)
   SUPER-OXIDE + Nitrogen Dioxide Radical → Peroxynitrate  (cytoplasm)

12. hno2 formation (RS_Plant_25_C)
   Nitric Oxide + Hydroxyl Radical → HNO2  (cytoplasm)